Pathway: Cysteine and methionine metabolism - Francisella tularensis subsp. novicida F6168
KEGG pathway ftd00270
Organism: Francisella tularensis subsp. novicida F6168 (Prokaryotes > Bacteria > other Gammaproteobacteria > Francisella)
The steps and any description are KEGG's general ones. This genome's genes are matched to them by orthology.
Class: Metabolism > Amino acid metabolism

Cysteine and methionine are sulfur-containing amino acids. Cysteine is synthesized from serine through different pathways in different organism groups. In bacteria and plants, cysteine is converted from serine (via acetylserine) by transfer of hydrogen sulfide. In animals, methionine-derived homocysteine is used as sulfur source and its condensation product with serine (cystathionine) is converted to cysteine. Cysteine is metabolized to pyruvate in multiple routes. Methionine is an essential amino acid, which animals cannot synthesize. In bacteria and plants, methionine is synthesized from aspartate. S-Adenosylmethionine (SAM), synthesized from methionine and ATP, is a methyl group donor in many important transfer reactions including DNA methylation for regulation of gene expression. SAM may also be used to regenerate methionine in the methionine salvage pathway.

## Reactions
- L-Methionine => S-Adenosyl-L-methionine. Orthophosphate + Diphosphate + S-Adenosyl-L-methionine <=> ATP + L-Methionine + H2O (R00177, EC 2.5.1.6). Catalysed by S-adenosylmethionine synthetase: metK (AS84_934).
- S-Adenosyl-L-methionine => S-Adenosylmethioninamine. S-Adenosyl-L-methionine + H+ <=> S-Adenosylmethioninamine + CO2 (R00178, EC 4.1.1.50). Catalysed by S-adenosylmethionine decarboxylase: speD (AS84_158).
- S-Adenosylmethioninamine => 5'-Methylthioadenosine. S-Adenosylmethioninamine + Putrescine <=> 5'-Methylthioadenosine + Spermidine (R01920, EC 2.5.1.16). Catalysed by spermidine synthase: speE (AS84_157).
- 5'-Methylthioadenosine => 5-Methylthio-D-ribose. 5'-Methylthioadenosine + H2O <=> Adenine + 5-Methylthio-D-ribose (R01401, EC 3.2.2.9). Catalysed by adenosylhomocysteine/aminodeoxyfutalosine nucleosidase: mtnN (AS84_190).
- 5'-Methylthioadenosine => S-Methyl-5-thio-D-ribose 1-phosphate. 5'-Methylthioadenosine + Orthophosphate <=> Adenine + S-Methyl-5-thio-D-ribose 1-phosphate (R01402, EC 2.4.2.28). Catalysed by purine-nucleoside/S-methyl-5'-thioadenosine phosphorylase / adenosine deaminase: AS84_1447.
- L-Aspartate => 4-Phospho-L-aspartate. ATP + L-Aspartate <=> ADP + 4-Phospho-L-aspartate (R00480, EC 2.7.2.4). Catalysed by aspartate kinase: AS84_757; bifunctional aspartokinase / homoserine dehydrogenase 1: AS84_162.
- 4-Phospho-L-aspartate => L-Aspartate 4-semialdehyde. L-Aspartate 4-semialdehyde + Orthophosphate + NADP+ <=> 4-Phospho-L-aspartate + NADPH + H+ (R02291, EC 1.2.1.11). Catalysed by aspartate-semialdehyde dehydrogenase: asd (AS84_163).
- L-Aspartate 4-semialdehyde <=> L-Homoserine. L-Homoserine + NAD+ <=> L-Aspartate 4-semialdehyde + NADH + H+ (R01773, EC 1.1.1.3). Catalysed by bifunctional aspartokinase / homoserine dehydrogenase 1: AS84_162.
- L-Aspartate 4-semialdehyde <=> L-Homoserine. L-Homoserine + NADP+ <=> L-Aspartate 4-semialdehyde + NADPH + H+ (R01775, EC 1.1.1.3). Catalysed by bifunctional aspartokinase / homoserine dehydrogenase 1: AS84_162.
- S-Adenosyl-L-homocysteine => S-Ribosyl-L-homocysteine. S-Adenosyl-L-homocysteine + H2O <=> S-Ribosyl-L-homocysteine + Adenine (R00194, EC 3.2.2.9). Catalysed by adenosylhomocysteine/aminodeoxyfutalosine nucleosidase: mtnN.
- 2-Oxobutanoate <=> (S)-2-Aminobutanoate. (S)-2-Aminobutanoate + 2-Oxoglutarate <=> 2-Oxobutanoate + L-Glutamate (R10991, EC 2.6.1.42). Catalysed by branched-chain amino acid aminotransferase: ilvE (AS84_652).
- (S)-2-Aminobutanoate => gamma-L-Glutamyl-L-2-aminobutyrate. ATP + L-Glutamate + (S)-2-Aminobutanoate <=> ADP + Orthophosphate + gamma-L-Glutamyl-L-2-aminobutyrate (R10993, EC 6.3.2.2). Catalysed by glutamate---cysteine ligase: gshA (AS84_430).
- gamma-L-Glutamyl-L-2-aminobutyrate => Ophthalmate. ATP + gamma-L-Glutamyl-L-2-aminobutyrate + Glycine <=> ADP + Orthophosphate + Ophthalmate (R10994, EC 6.3.2.3). Catalysed by glutathione synthase: gshB (AS84_1736).
- 3-Sulfino-L-alanine <=> L-Alanine + Sulfur dioxide (R00863, EC 4.1.1.12). Catalysed by aspartate 4-decarboxylase: aspD (AS84_347).
- 3-Sulfino-L-alanine => 3-Sulfinylpyruvate. 3-Sulfino-L-alanine + 2-Oxoglutarate <=> 3-Sulfinylpyruvate + L-Glutamate (R02619, EC 2.6.1.1). Catalysed by aspartate aminotransferase: AS84_762, AS84_1367, AS84_290.
- Mercaptopyruvate => Pyruvate. Mercaptopyruvate + Thioredoxin <=> Hydrogen sulfide + Pyruvate + Thioredoxin disulfide (R03105, EC 2.8.1.2). Catalysed by thiosulfate/3-mercaptopyruvate sulfurtransferase: AS84_594.
- L-Cysteine <=> Mercaptopyruvate. L-Cysteine + 2-Oxoglutarate <=> Mercaptopyruvate + Glutamate (R00896, EC 2.6.1.1). Catalysed by aspartate aminotransferase: AS84_762, AS84_1367, AS84_290.
- L-Cysteate <=> 3-Sulfopyruvate. L-Cysteate + 2-Oxoglutarate <=> 3-Sulfopyruvate + L-Glutamate (R02433, EC 2.6.1.1). Catalysed by aspartate aminotransferase: AS84_762, AS84_1367, AS84_290.
- L-Serine => Dehydroalanine. L-Serine <=> Dehydroalanine + H2O (R00590, EC 4.3.1.17). Catalysed by L-serine dehydratase: AS84_1792.
- O-Phospho-L-serine <=> 3-Phosphonooxypyruvate. O-Phospho-L-serine + 2-Oxoglutarate <=> 3-Phosphonooxypyruvate + L-Glutamate (R04173, EC 2.6.1.52). Catalysed by phosphoserine aminotransferase: AS84_1574.
- 3-Phosphonooxypyruvate <=> 3-Phospho-D-glycerate. 3-Phospho-D-glycerate + NAD+ <=> 3-Phosphonooxypyruvate + NADH + H+ (R01513, EC 1.1.1.95). Catalysed by D-3-phosphoglycerate dehydrogenase / 2-oxoglutarate reductase: AS84_1265.
- 1-Aminocyclopropane-1-carboxylate => 2-Oxobutanoate. 1-Aminocyclopropane-1-carboxylate + H2O <=> 2-Oxobutanoate + Ammonia (R00997, EC 3.5.99.7). Catalysed by 1-aminocyclopropane-1-carboxylate deaminase: AS84_1437.
- (2R)-3-Sulfolactate <=> 3-Sulfopyruvate. (2R)-3-Sulfolactate + NAD+ <=> 3-Sulfopyruvate + NADH + H+ (R07136, EC 1.1.1.37). Catalysed by malate dehydrogenase: mdh (AS84_1549).
